One subsystem of AGORA2 Streptococcus agalactiae FSL S3 005, a genome-scale metabolic model of Streptococcus agalactiae FSL S3 005, version 2.01: 3 reactions and 7 genes.

1. 3, 4-Dihydroxyphenylethyleneglycol:NAD+ Oxidoreductase, EC 1.1.1.1
   3,4-Dihydroxymandelaldehyde + H+ + NADH <=> 3,4-Dihydroxyphenylethyleneglycol + NAD+  (cytosol)
   Genes: SAG0046_RS114070 or SAG0046_RS114075 or QOR44_RS07990 [WP_001200719.1]

2. ATP:[protein]-L-tyrosine O-phosphotransferase (receptor-type)
   ATP + H+ + Protein tyrosine <=> Protein Tyrosine Phosphate + ADP  (cytosol)
   Genes: WP_000884293.1 or WP_000728124.1

3. Tyrosine Transaminase, EC 2.6.1.1, 2.6.1.5, 2.6.1.57, 2.6.1.9
   2-Oxoglutarate + L-tyrosine <=> 3-(4-hydroxyphenyl)pyruvate + L-glutamate  (cytosol)
   Genes: 1154804.3.1691_18.peg or 1154804.3.787_21.peg

Subsystem: Tyrosine metabolism